Exchange and demand reactions in an organism or community that the file does not name
Subsystem of 230 (emmaatlls/git_repository_emma), a genome-scale metabolic model of an organism or community that the file does not name. It holds 14 reactions.

Boundary reactions, extracellular space, both ways: Trans 4 Hydroxy L proline; N-Acetyl-D-glucosamine 1-phosphate; L-Fucose; D-Galactarate; D-Malate; Quinate; Salicylate.
Boundary reactions, cytosol, leaves the system: 5'-deoxyribose; P-Cresol; 4-Hydroxy-benzyl alcohol; Aminoacetaldehyde; S-Adenosyl-4-methylthio-2-oxobutanoate; Heme O C49H56FeN4O5; Molybdate.